AGORA2 Staphylococcus aureus M1215: Cholesterol metabolism
Organism: Staphylococcus aureus M1215
6 reactions and 5 genes.

1. Dimethylallyltranstransferase (DMATT), EC 2.5.1.1
   Dimethylallyl diphosphate + Isopentenyl diphosphate -> Geranyl diphosphate + Diphosphate  (cytosol)
   Genes: unknown genes and U77_RS08340 and unknown gene

2. Geranyltranstransferase (GRTT), EC 2.5.1.10
   Geranyl diphosphate + Isopentenyl diphosphate -> Farnesyl diphosphate + Diphosphate  (cytosol)
   Genes: unknown genes and U77_RS08340

3. farnesyl-diphosphate:farnesyl-diphosphate farnesyltransferase (4,4-diapophytoene forming) (FRDPFT)
   2 Farnesyl diphosphate -> Dehydrosqualene + 2 Diphosphate  (cytosol)
   Genes: U77_RS13800

4. Farnesyltranstransferase (FRTT), EC 2.5.1.29
   Farnesyl diphosphate + Isopentenyl diphosphate -> 2-trans,6-trans,10-trans-geranylgeranyl diphosphate(3-) + Diphosphate  (cytosol)
   Genes: U77_RS08095 or U77_RS08105

5. Farnesyltranstransferase (Trans, Trans, Cis-Geranylgeranyl Diphosphate-Generating) (FT), EC 2.5.1.-
   Farnesyl diphosphate + Isopentenyl diphosphate -> Diphosphate + trans,trans,cis-Geranylgeranyl diphosphate  (cytosol)
   Genes: U77_RS07075

6. (R)-Mevalonate:NADP+ Oxidoreductase (Coa Acylating) (r0488), EC 1.1.1.34
   CoA + (R)-mevalonate + 2 NADP+ <-> 2 H+ + Hydroxymethylglutaryl-CoA + 2 NADPH  (cytosol)